One subsystem of Path2Models BMID000000141592, a genome-scale metabolic model of Ramlibacter tataouinensis (strain ATCC BAA-407 / DSM 14655 / LMG 21543 / TTB310): 7 reactions and 8 genes.
The model assigns no subsystems; reactions are grouped by the KEGG pathway of their KEGG reaction, so a group may be only a fragment of its pathway. Arrows are two-way because the pipeline did not curate directions.

1. salicylate,NADH:oxygen oxidoreductase (1-hydroxylating, decarboxylating), EC 1.14.13.1
   2 H(+) + NADH(2-) + salicylate + dioxygen ⇌ CO(2) + catechol + H2O + NAD(+)  (intracellular)
   Genes: Rta_17950 or Rta_27950 or MetaCyc_GHCU_1847_MONOMER or MetaCyc_GHCU_2459_MONOMER or MetaCyc_GHCU_2869_MONOMER

2. salicylate,NADH:oxygen oxidoreductase (1-hydroxylating,decarboxylating), EC 1.14.13.1
   H(+) + H(+) + NADH(2-) + dioxygen + 3-methylsalicylate ⇌ 3-methylcatechol + CO(2) + H2O + NAD(+)  (intracellular)
   Genes: Rta_17950 or Rta_27950

3. salicylate,NADH:oxygen oxidoreductase (1-hydroxylating,decarboxylating), EC 1.14.13.1
   H(+) + H(+) + NADH(2-) + dioxygen + 4-Hydroxymethylsalicylate ⇌ 4-Hydroxymethylcatechol + CO(2) + H2O + NAD(+)  (intracellular)
   Genes: Rta_17950 or Rta_27950

4. salicylate,NADH:oxygen oxidoreductase (1-hydroxylating,decarboxylating), EC 1.14.13.1
   2 H(+) + NADH(2-) + dioxygen + 4-methylsalicylate ⇌ CO(2) + H2O + NAD(+) + 4-methylcatechol  (intracellular)
   Genes: Rta_17950 or Rta_27950 or MetaCyc_GHCU_1847_MONOMER or MetaCyc_GHCU_2459_MONOMER or MetaCyc_GHCU_2869_MONOMER

5. 1-hydroxymethylnaphthalene:NAD+ oxidoreductase, EC 1.1.1.1
   H(+) + NADH(2-) + 1-naphthaldehyde ⇌ (1-naphthyl)methanol + NAD(+)  (intracellular)
   Genes: Rta_01030

6. (2-naphthyl)methanol:NAD+ oxidoreductase, EC 1.1.1.1, 1.1.1.90
   H(+) + NADH(2-) + 2-naphthaldehyde ⇌ (2-naphthyl)methanol + NAD(+)  (intracellular)
   Genes: Rta_01030

7. 2-hydroxy-2H-chromene-2-carboxylate---(3E)-4-(2-hydroxyphenyl)-2-oxobut-3-enoate isomerase, EC 5.99.1.4
   2-hydroxychromene-2-carboxylate ⇌ (3E)-4-(2-hydroxyphenyl)-2-oxobut-3-enoate  (intracellular)
   Genes: MetaCyc_GHCU_694_MONOMER or MetaCyc_GHCU_951_MONOMER

Subsystem: Naphthalene degradation